CLasA4_M13 (cristalzucsd/Liberibacter): Transport, Inner Membrane
Organism: an organism or community that the file does not name
27 reactions and 20 genes.

1. L-ascorbate transport via PEP:Pyr PTS (periplasm) (ASCBptspp)
   Phosphoenolpyruvate [cytosol] + L-Ascorbate [periplasm] → Pyruvate [cytosol] + L-ascorbate-6-phosphate [cytosol]
   Genes: (VBICanLib130745_0057 and VBICanLib130745_0056 and VBICanLib130745_1063 and VBICanLib130745_1063) or (VBICanLib130745_1125)

2. Butanesulfonate transport via ABC system (periplasm) (BUTSO3abcpp)
   ATP [cytosol] + H2O [cytosol] + Butanesulfonate [periplasm] → H+ [cytosol] + ADP [cytosol] + Phosphate [cytosol] + Butanesulfonate [cytosol]
   Genes: VBICanLib130745_0653 and VBICanLib130745_0652 and VBICanLib130745_0244

3. D-carnitine transport via ABC system (periplasm) (CRNDabcpp)
   ATP [cytosol] + H2O [cytosol] + D-Carnitine [periplasm] → H+ [cytosol] + ADP [cytosol] + Phosphate [cytosol] + D-Carnitine [cytosol]
   Genes: VBICanLib130745_0243 and VBICanLib130745_0244

4. Crotonobetaine transport via ABC system (periplasm) (CTBTabcpp)
   ATP [cytosol] + H2O [cytosol] + Crotonobetaine [periplasm] → H+ [cytosol] + ADP [cytosol] + Phosphate [cytosol] + Crotonobetaine [cytosol]
   Genes: VBICanLib130745_0262

5. L-glutamine transport via ABC system (periplasm) (GLNabcpp), EC 3.6.3.21
   ATP [cytosol] + H2O [cytosol] + L-Glutamine [periplasm] → H+ [cytosol] + ADP [cytosol] + Phosphate [cytosol] + L-Glutamine [cytosol]
   Genes: VBICanLib130745_0841

6. KDO(2)-lipid IV A transport via ABC system (periplasm) (K2L4Aabcpp)
   ATP [cytosol] + H2O [cytosol] + KDO(2)-lipid IV(A) [cytosol] → H+ [cytosol] + ADP [cytosol] + Phosphate [cytosol] + KDO(2)-lipid IV(A) [periplasm]
   Genes: VBICanLib130745_0850

7. D-Malate transport via proton symport (2 H) (periplasm) (MALDt2_2pp)
   2 H+ [periplasm] + D-Malate [periplasm] → 2 H+ [cytosol] + D-Malate [cytosol]
   Genes: VBICanLib130745_1069

8. Orotate transport via proton symport (2 H) (periplasm) (OROTt2_2pp)
   2 H+ [periplasm] + Orotate [periplasm] → 2 H+ [cytosol] + Orotate [cytosol]
   Genes: VBICanLib130745_0490

9. Phosphatidate transport via ABC system (n-C12:0, periplasm) (PA120abcpp)
   ATP [cytosol] + H2O [cytosol] + 1,2-didodecanoyl-sn-glycerol 3-phosphate [cytosol] → H+ [cytosol] + ADP [cytosol] + Phosphate [cytosol] + 1,2-didodecanoyl-sn-glycerol 3-phosphate [periplasm]
   Genes: VBICanLib130745_0624

10. Phosphatidate transport via ABC system (n-C14:0, periplasm) (PA140abcpp)
   ATP [cytosol] + H2O [cytosol] + 1,2-ditetradecanoyl-sn-glycerol 3-phosphate [cytosol] → H+ [cytosol] + ADP [cytosol] + Phosphate [cytosol] + 1,2-ditetradecanoyl-sn-glycerol 3-phosphate [periplasm]
   Genes: VBICanLib130745_0850

11. Phosphatidate transport via ABC system (n-C14:1, periplasm) (PA141abcpp)
   ATP [cytosol] + H2O [cytosol] + 1,2-ditetradec-7-enoyl-sn-glycerol 3-phosphate [cytosol] → H+ [cytosol] + ADP [cytosol] + Phosphate [cytosol] + 1,2-ditetradec-7-enoyl-sn-glycerol 3-phosphate [periplasm]
   Genes: VBICanLib130745_0297

12. Phosphatidate transport via ABC system (n-C16:0, periplasm) (PA160abcpp)
   ATP [cytosol] + H2O [cytosol] + 1,2-dihexadecanoyl-sn-glycerol 3-phosphate [cytosol] → H+ [cytosol] + ADP [cytosol] + Phosphate [cytosol] + 1,2-dihexadecanoyl-sn-glycerol 3-phosphate [periplasm]
   Genes: VBICanLib130745_0081

13. Phosphatidate transport via ABC system (n-C16:1, periplasm) (PA161abcpp)
   ATP [cytosol] + H2O [cytosol] + 1,2-dihexadec-9-enoyl-sn-glycerol 3-phosphate [cytosol] → H+ [cytosol] + ADP [cytosol] + Phosphate [cytosol] + 1,2-dihexadec-9-enoyl-sn-glycerol 3-phosphate [periplasm]
   Genes: VBICanLib130745_0081

14. Phosphatidate transport via ABC system (n-C18:0, periplasm) (PA180abcpp)
   ATP [cytosol] + H2O [cytosol] + 1,2-dioctadecanoyl-sn-glycerol 3-phosphate [cytosol] → H+ [cytosol] + ADP [cytosol] + Phosphate [cytosol] + 1,2-dioctadecanoyl-sn-glycerol 3-phosphate [periplasm]
   Genes: VBICanLib130745_0081

15. Phosphatidate transport via ABC system (n-C18:1, periplasm) (PA181abcpp)
   ATP [cytosol] + H2O [cytosol] + 1,2-dioctadec-11-enoyl-sn-glycerol 3-phosphate [cytosol] → H+ [cytosol] + ADP [cytosol] + Phosphate [cytosol] + 1,2-dioctadec-11-enoyl-sn-glycerol 3-phosphate [periplasm]
   Genes: VBICanLib130745_0081

16. Phosphatidylethanolamine transport via ABC system (n-C14:0, periplasm) (PE140abcpp)
   ATP [cytosol] + H2O [cytosol] + Phosphatidylethanolamine (ditetradecanoyl, n-C14:0) [cytosol] → H+ [cytosol] + ADP [cytosol] + Phosphate [cytosol] + Phosphatidylethanolamine (ditetradecanoyl, n-C14:0) [periplasm]
   Genes: VBICanLib130745_1051

17. Phosphatidylethanolamine transport via ABC system (n-C14:1, periplasm) (PE141abcpp)
   ATP [cytosol] + H2O [cytosol] + Phosphatidylethanolamine (ditetradec-7-enoyl, n-C14:1) [cytosol] → H+ [cytosol] + ADP [cytosol] + Phosphate [cytosol] + Phosphatidylethanolamine (ditetradec-7-enoyl, n-C14:1) [periplasm]
   Genes: VBICanLib130745_0850

18. Phosphatidylglycerol transport via ABC system (n-C12:0, periplasm) (PG120abcpp)
   ATP [cytosol] + H2O [cytosol] + Phosphatidylglycerol (didodecanoyl, n-C12:0) [cytosol] → H+ [cytosol] + ADP [cytosol] + Phosphate [cytosol] + Phosphatidylglycerol (didodecanoyl, n-C12:0) [periplasm]
   Genes: VBICanLib130745_0081

19. Phosphatidylglycerol transport via ABC system (n-C14:0, periplasm) (PG140abcpp)
   ATP [cytosol] + H2O [cytosol] + Phosphatidylglycerol (ditetradecanoyl, n-C14:0) [cytosol] → H+ [cytosol] + ADP [cytosol] + Phosphate [cytosol] + Phosphatidylglycerol (ditetradecanoyl, n-C14:0) [periplasm]
   Genes: VBICanLib130745_0081

20. Phosphatidylglycerol transport via ABC system (n-C14:1, periplasm) (PG141abcpp)
   ATP [cytosol] + H2O [cytosol] + Phosphatidylglycerol (ditetradec-7-enoyl, n-C14:1) [cytosol] → H+ [cytosol] + ADP [cytosol] + Phosphate [cytosol] + Phosphatidylglycerol (ditetradec-7-enoyl, n-C14:1) [periplasm]
   Genes: VBICanLib130745_0081

21. Phosphatidylglycerol transport via ABC system (n-C16:0, periplasm) (PG160abcpp)
   ATP [cytosol] + H2O [cytosol] + Phosphatidylglycerol (dihexadecanoyl, n-C16:0) [cytosol] → H+ [cytosol] + ADP [cytosol] + Phosphate [cytosol] + Phosphatidylglycerol (dihexadecanoyl, n-C16:0) [periplasm]
   Genes: VBICanLib130745_0081

22. Phosphatidylglycerol transport via ABC system (n-C16:1, periplasm) (PG161abcpp)
   ATP [cytosol] + H2O [cytosol] + Phosphatidylglycerol (dihexadec-9-enoyl, n-C16:1) [cytosol] → H+ [cytosol] + ADP [cytosol] + Phosphate [cytosol] + Phosphatidylglycerol (dihexadec-9-enoyl, n-C16:1) [periplasm]
   Genes: VBICanLib130745_0081

23. Phosphatidylglycerol transport via ABC system (n-C18:0, periplasm) (PG180abcpp)
   ATP [cytosol] + H2O [cytosol] + Phosphatidylglycerol (dioctadecanoyl, n-C18:0) [cytosol] → H+ [cytosol] + ADP [cytosol] + Phosphate [cytosol] + Phosphatidylglycerol (dioctadecanoyl, n-C18:0) [periplasm]
   Genes: VBICanLib130745_0081

24. Phosphatidylglycerol transport via ABC system (n-C18:1, periplasm) (PG181abcpp)
   ATP [cytosol] + H2O [cytosol] + Phosphatidylglycerol (dioctadec-11-enoyl, n-C18:1) [cytosol] → H+ [cytosol] + ADP [cytosol] + Phosphate [cytosol] + Phosphatidylglycerol (dioctadec-11-enoyl, n-C18:1) [periplasm]
   Genes: VBICanLib130745_0081

25. Phosphatidylglycerophosphate transport via ABC system (n-C14:0, periplasm) (PGP140abcpp)
   ATP [cytosol] + H2O [cytosol] + Phosphatidylglycerophosphate (ditetradecanoyl, n-C14:0) [cytosol] → H+ [cytosol] + ADP [cytosol] + Phosphate [cytosol] + Phosphatidylglycerophosphate (ditetradecanoyl, n-C14:0) [periplasm]
   Genes: VBICanLib130745_0081

26. Phosphatidylglycerophosphate transport via ABC system (n-C14:1, periplasm) (PGP141abcpp)
   ATP [cytosol] + H2O [cytosol] + Phosphatidylglycerophosphate (ditetradec-7-enoyl, n-C14:1) [cytosol] → H+ [cytosol] + ADP [cytosol] + Phosphate [cytosol] + Phosphatidylglycerophosphate (ditetradec-7-enoyl, n-C14:1) [periplasm]
   Genes: VBICanLib130745_0709

27. Thiamine transport via ABC system (periplasm) (THMabcpp)
   ATP [cytosol] + H2O [cytosol] + Thiamin [periplasm] → H+ [cytosol] + ADP [cytosol] + Phosphate [cytosol] + Thiamin [cytosol]
   Genes: (VBICanLib130745_0998) and (VBICanLib130745_0999)

Genes: VBICanLib130745_0057, VBICanLib130745_0056, VBICanLib130745_1063, VBICanLib130745_1125, VBICanLib130745_0653, VBICanLib130745_0652, VBICanLib130745_0244, VBICanLib130745_0243, VBICanLib130745_0262, VBICanLib130745_0841, VBICanLib130745_0850, VBICanLib130745_1069, VBICanLib130745_0490, VBICanLib130745_0624, VBICanLib130745_0297, VBICanLib130745_0081, VBICanLib130745_1051, VBICanLib130745_0709, VBICanLib130745_0998, VBICanLib130745_0999